filtered-Reactions.tbl (DriesClose/Validation-PaRMMoSaHN): pyrimidine deoxyribonucleotides de novo biosynthesis II
Organism: an organism or community that the file does not name
16 reactions and 2 genes.

1. ATP:2'-deoxy-5-hydroxymethylcytidine-5'-diphosphate phosphotransferase, EC 2.7.4.6
   ATP + 2'-Deoxy-5-hydroxymethylcytidine-5'-diphosphate ⇌ ADP + 2'-Deoxy-5-hydroxymethylcytidine-5'-triphosphate  (cytosol)
   Genes: BPNJPA_00845

2. ATP:UDP phosphotransferase, EC 2.7.4.6
   ATP + UDP ⇌ ADP + UTP  (cytosol)
   Genes: BPNJPA_00845

3. Anaerobic Uridine desoxribonucleotide-triphosphate reductase, EC 1.1.98.6
   H+ + Formate + UTP → CO2 + H2O + dUTP  (cytosol)
   Genes: BPNJPA_09280

4. ATP:dUDP phosphotransferase, EC 2.7.4.6
   ATP + dUDP ⇌ ADP + dUTP  (cytosol)
   Genes: BPNJPA_00845

5. ATP:GDP phosphotransferase, EC 2.7.4.6
   ATP + GDP ⇌ ADP + GTP  (cytosol)
   Genes: BPNJPA_00845

6. ATP:nucleoside-diphosphate phosphotransferase, EC 2.7.4.6
   ATP + NDP ⇌ ADP + NTP  (cytosol)
   Genes: BPNJPA_00845

7. ATP:CDP phosphotransferase, EC 2.7.4.6
   ATP + CDP ⇌ ADP + CTP  (cytosol)
   Genes: BPNJPA_00845

8. Anaerobic Cytosine desoxribonucleotide-triphosphate reductase, EC 1.1.98.6
   H+ + Formate + CTP → CO2 + H2O + dCTP  (cytosol)
   Genes: BPNJPA_09280

9. ATP:dCDP phosphotransferase, EC 2.7.4.6
   ATP + dCDP ⇌ ADP + dCTP  (cytosol)
   Genes: BPNJPA_00845

10. ATP:IDP phosphotransferase, EC 2.7.4.6
   ATP + IDP ⇌ ADP + ITP  (cytosol)
   Genes: BPNJPA_00845

11. ATP:dADP phosphotransferase, EC 2.7.4.6
   ATP + dADP ⇌ ADP + dATP  (cytosol)
   Genes: BPNJPA_00845

12. ATP:dGDP phosphotransferase, EC 2.7.4.6
   ATP + dGDP ⇌ ADP + dGTP  (cytosol)
   Genes: BPNJPA_00845

13. ATP:dTDP phosphotransferase, EC 2.7.4.6
   ATP + dTDP ⇌ ADP + TTP  (cytosol)
   Genes: BPNJPA_00845

14. ATP:dIDP phosphotransferase, EC 2.7.4.6
   ATP + dIDP ⇌ ADP + dITP  (cytosol)
   Genes: BPNJPA_00845

15. Anaerobic Adenosine desoxribonucleotide-triphosphate reductase, EC 1.1.98.6
   H+ + ATP + Formate → CO2 + H2O + dATP  (cytosol)
   Genes: BPNJPA_09280

16. Anaerobic Guanine desoxribonucleotide-triphosphate reductase, EC 1.1.98.6
   H+ + Formate + GTP → CO2 + H2O + dGTP  (cytosol)
   Genes: BPNJPA_09280